One subsystem of AGORA2 Enterococcus faecalis ERV31, a genome-scale metabolic model of Enterococcus faecalis ERV31, version 2.01: 7 reactions and 14 genes.

- 3,4-Dihydroxymandelaldehyde + H+ + NADH ⇌ 3,4-Dihydroxyphenylethyleneglycol + NAD+ in the cytosol. 3, 4-Dihydroxyphenylethyleneglycol:NAD+ Oxidoreductase (EC 1.1.1.1), encoded by HMPREF1332_RS06135 or WP_002382342.1 or WP_002359028.1 or HMPREF1332_RS01115 or HMPREF1332_RS07030. Rhea 31150; KEGG R04880; MetaNetX MNXR94833.
- L-dopa + H+ → CO2 + Dopamine in the cytosol. 3-Hydroxy-L-Tyrosine Carboxy-Lyase (EC 4.1.1.28), encoded by 1134789.3.327.peg. MetaNetX MNXR94896.
- NAD+ + Prephenate → 3-(4-hydroxyphenyl)pyruvate + CO2 + NADH in the cytosol. prephenate dehydrogenase (EC 1.3.1.12), encoded by 1134789.3.1119_15.peg. MetaNetX MNXR4402.
- 2-Oxoglutarate + L-tyrosine ⇌ 3-(4-hydroxyphenyl)pyruvate + L-glutamate in the cytosol. Tyrosine Transaminase (EC 2.6.1.1, 2.6.1.5, 2.6.1.57, 2.6.1.9), encoded by 1134789.3.170_16_21.peg or 1134789.3.170_16_21.peg or 1134789.3.232_21.peg or 1134789.3.543_21.peg. KEGG R00734; MetaNetX MNXR105000.
- NADP+ + Prephenate → 3-(4-hydroxyphenyl)pyruvate + CO2 + NADPH in the cytosol. PrephenateNADP+ oxidoreductase(decarboxylating) (EC 1.3.1.13), encoded by HMPREF1332_RS05805 or WP_002382322.1. MetaNetX MNXR4403.
- ATP + H+ + Protein tyrosine ⇌ Protein Tyrosine Phosphate + ADP in the cytosol. ATP:[protein]-L-tyrosine O-phosphotransferase (receptor-type), encoded by WP_002382257.1 or WP_002386893.1.
- H+ + L-tyrosine → CO2 + Tyramine in the cytosol. L-Tyrosine Carboxy-Lyase (EC 4.1.1.25, 4.1.1.28), encoded by 1134789.3.327.peg. KEGG R00736; MetaNetX MNXR104990.

Subsystem: Tyrosine metabolism